Riboflavin metabolism in Moorella thermoacetica (strain ATCC 39073)
Subsystem of Path2Models BMID000000141240, a genome-scale metabolic model of Moorella thermoacetica (strain ATCC 39073). It holds 13 reactions and 16 genes.
The model assigns no subsystems; reactions are grouped by the KEGG pathway of their KEGG reaction, so a group may be only a fragment of its pathway. Arrows are two-way because the pipeline did not curate directions.

- H(+) + ATP + flavin mononucleotide <-> diphosphate(3-) + FAD in the intracellular. ATP:FMN adenylyltransferase (EC 2.7.7.2), encoded by Moth_1054 or MetaCyc_GH0A_1093_MONOMER.
- 3 H2O + GTP <-> 2 H(+) + diphosphate(3-) + formate + 2,5-diamino-4-hydroxy-6-(5-phosphonatoribosylamino)pyrimidine(3-) in the intracellular. GTP 7,8-8,9-dihydrolase (diphosphate-forming) (EC 3.5.4.25), encoded by Moth_0917 or MetaCyc_GH0A_2213_MONOMER or MetaCyc_GH0A_2214_MONOMER or MetaCyc_GH0A_955_MONOMER.
- H(+) + H2O + 2,5-diamino-4-hydroxy-6-(5-phosphonatoribosylamino)pyrimidine(3-) <-> NH4(+) + 5-amino-6-(5-phospho-D-ribosylamino)uracil in the intracellular. 2,5-Diamino-6-hydroxy-4-(5-phosphoribosylamino)-pyrimidine 2-aminohydrolase (EC 3.5.4.26), encoded by Moth_0915 or MetaCyc_GH0A_953_MONOMER.
- H(+) + 5-amino-6-(5-phospho-D-ribosylamino)uracil + NADPH <-> 5-amino-6-(5-phospho-D-ribitylamino)uracil + NADP(+) in the intracellular. 5-amino-6-(5-phosphoribitylamino)uracil:NADP+ 1'-oxidoreductase (EC 1.1.1.193), encoded by Moth_0915 or MetaCyc_GH0A_953_MONOMER.
- 5-amino-6-(D-ribitylamino)uracil + phosphate <-> 5-amino-6-(5-phospho-D-ribitylamino)uracil + H2O in the intracellular. R07280 (EC 3.1.3.-), no gene assigned.
- 2 H(+) + flavin mononucleotide + NADPH <-> FMNH2 + NADP(+) in the intracellular. FMNH2:NADP+ oxidoreductase (EC 1.5.1.-, 1.5.1.29, 1.5.1.38, 1.5.1.39), encoded by MetaCyc_GH0A_394_MONOMER or MetaCyc_GH0A_653_MONOMER or MetaCyc_GH0A_1832_MONOMER.
- 2 H(+) + NADH(2-) + flavin mononucleotide <-> FMNH2 + NAD(+) in the intracellular. FMNH2:NAD+ oxidoreductase (EC 1.5.1.-, 1.5.1.29, 1.5.1.39, 1.5.1.41, 1.5.1.42), encoded by MetaCyc_GH0A_2134_MONOMER.
- H(+) + 1-deoxy-L-glycero-tetrulose 4-phosphate + formate <-> D-ribulose 5-phosphate(2-) in the intracellular. D-ribulose 5-phosphate formate-lyase (L-3,4-dihydroxybutan-2-one 4-phosphate-forming) (EC 4.1.99.12), encoded by Moth_0917 or MetaCyc_GH0A_955_MONOMER.
- H(+) + flavin mononucleotide + ADP <-> riboflavin + ATP in the intracellular. ATP:riboflavin 5'-phosphotransferase (EC 2.7.1.26), encoded by Moth_1054 or MetaCyc_GH0A_1093_MONOMER.
- H(+) + riboflavin + 5-amino-6-(D-ribitylamino)uracil <-> H(+) + 2 6,7-dimethyl-8-(1-D-ribityl)lumazine in the intracellular. 6,7-Dimethyl-8-(1-D-ribityl)lumazine:6,7-dimethyl-8-(1-D-ribityl)lumazine 2,3-butanediyltransferase (EC 2.5.1.9), encoded by Moth_0916 or MetaCyc_GH0A_954_MONOMER or MetaCyc_GH0A_956_MONOMER.
- H(+) + 6,7-dimethyl-8-(1-D-ribityl)lumazine + 2 H2O + phosphate <-> H(+) + 1-deoxy-L-glycero-tetrulose 4-phosphate + 5-amino-6-(D-ribitylamino)uracil in the intracellular. 5-amino-6-(D-ribitylamino)uracil butanedionetransferase (EC 2.5.1.78, 2.5.1.9), encoded by Moth_0918 or MetaCyc_GH0A_956_MONOMER.
- H(+) + CDP + flavin mononucleotide <-> riboflavin + CTP(3-) in the intracellular. CTP:riboflavin 5'-phosphotransferase (EC 2.7.1.161), encoded by Moth_1054.
- 3 H2O + GTP <-> 2 H(+) + 2-amino-5-formylamino-6-(1-D-ribosylamino)pyrimidin-4(3H)-one 5'-phosphate + 2 phosphate in the intracellular. GTP 8,9-hydrolase (phosphate-forming) (EC 3.5.4.29), encoded by MetaCyc_GH0A_2213_MONOMER or MetaCyc_GH0A_2214_MONOMER.

Genes: Moth_0917, MetaCyc_GH0A_955_MONOMER, Moth_1054, MetaCyc_GH0A_1093_MONOMER, MetaCyc_GH0A_2213_MONOMER, MetaCyc_GH0A_2214_MONOMER, Moth_0915, MetaCyc_GH0A_953_MONOMER, Moth_0918, MetaCyc_GH0A_956_MONOMER, Moth_0916, MetaCyc_GH0A_954_MONOMER, MetaCyc_GH0A_2134_MONOMER, MetaCyc_GH0A_394_MONOMER, MetaCyc_GH0A_653_MONOMER, MetaCyc_GH0A_1832_MONOMER